AGORA2 Helicobacter pylori Hp M4: Vitamin B12 metabolism
Organism: Helicobacter pylori Hp M4
10 reactions and 1 gene.
Reactions are grouped by the subsystem they have in other AGORA2 strains.

reaction | equation | compartment | EC | gene rule | PMID
Cobinamide adenyltransferase | ATP + Cobinamide + H+ <=> Adenosyl cobinamide + triphosphate(5-) | cytoplasm | 2.5.1.17 | - | -
Adenosyl cobinamide kinase | Adenosyl cobinamide + ATP => Adenosyl cobinamide phosphate + ADP + H+ | cytoplasm | 2.7.1.156 | - | -
Adenosyl cobinamide phosphate guanyltransferase | Adenosyl cobinamide phosphate + GTP + H+ => Adenosine-GDP-cobinamide + Diphosphate | cytoplasm | 2.7.1.156 | - | -
Adenosylcobalamin 5-phosphate synthase | Adenosine-GDP-cobinamide + N1-(alpha-D-ribosyl)-5,6-dimethylbenzimidazole => Adenosylcobalamin + GMP + H+ | cytoplasm | 3.1.3.73 | - | -
Oxygen Independent coproporphyrinogen-III oxidase | 2 S-Adenosyl-L-methionine + Coproporphyrinogen III => 2 CO2 + 2 5-Deoxyadenosine + 2 L-methionine + Protoporphyrinogen IX | cytoplasm | 1.3.99.22 | DV52_RS04085 | -
protoporphyrinogen oxidase (anaerobic) | 3 Fumarate + Protoporphyrinogen IX => Protoporphyrin + 3 Succinate | cytoplasm | 1.3.3.4 | - | -
alpha-ribazole 5-phosphate phosphatase | N1-(5-Phospho-alpha-D-ribosyl)-5,6-dimethylbenzimidazole + H2O => phosphate + N1-(alpha-D-ribosyl)-5,6-dimethylbenzimidazole | cytoplasm | 3.1.3.- | - | -
uroporphyrinogen methyltransferase | 2 S-Adenosyl-L-methionine + Uroporphyrinogen III => 2 S-Adenosyl-L-homocysteine + dihydrosirohydrochlorin + H+ | cytoplasm | 2.1.1.107 | - | -
sirohydrochlorin dehydrogenase (NAD) | dihydrosirohydrochlorin + NAD+ => H+ + NADH + sirohydrochlorin | cytoplasm | 1.3.1.76, 2.1.1.107 | - | -
sirohydrochlorin ferrochelatase | Fe2+ + sirohydrochlorin => 3 H+ + Siroheme | cytoplasm | 2.1.1.107, 1.3.1.76, 4.99.1.4 | - | -